A KEGG organism pathway
Organism: Mycobacterium sp. KMS (Prokaryotes > Bacteria > Actinomycetota > Mycobacterium)
Derived from the reference map by orthology, which does not show that the pathway is active here.

## Genes
* Mkms_1422: UvrD/REP helicase [K03657; EC 5.6.2.4]
* Mkms_1427: ATP-dependent DNA helicase, Rep family [K03657; EC 5.6.2.4]
* Mkms_4416: ATP-dependent DNA helicase PcrA [K03657; EC 5.6.2.4]
* Mkms_4183: Exodeoxyribonuclease VII large subunit [K03601; EC 3.1.11.6]
* Mkms_4184: Exodeoxyribonuclease VII small subunit [K03602; EC 3.1.11.6]
* Mkms_3689: single-strand binding protein [K03111]
* Mkms_5458: single-strand binding protein [K03111]
* Mkms_3147: error-prone DNA polymerase, DnaE-like protein [K02337; EC 2.7.7.7]
* Mkms_0010: DNA polymerase III, beta subunit [K02338; EC 2.7.7.7]
* Mkms_4998: DNA polymerase III, tau subunit [K02343; EC 2.7.7.7]
* Mkms_3583: DNA polymerase III, delta subunit [K02340; EC 2.7.7.7]
* Mkms_4880: DNA polymerase III, delta prime subunit [K02341; EC 2.7.7.7]
* Mkms_3351: DNA polymerase III, epsilon subunit [K02342; EC 2.7.7.7]
* Mkms_4989: DNA polymerase III, epsilon subunit [K02342; EC 2.7.7.7]
* Mkms_5882: DNA polymerase III, epsilon subunit [K02342; EC 2.7.7.7]
* Mkms_1927: DNA ligase, NAD-dependent [K01972; EC 6.5.1.2]

The pathway described above: Mismatch repair - Mycobacterium sp. KMS
KEGG pathway mkm03430
Class: Genetic Information Processing > Replication and repair
